One subsystem of BiGGr 562_48216, a genome-scale metabolic model of Escherichia coli (genome 562.48216): 9 reactions and 9 genes.
The model file names no subsystems; reactions are grouped by the subsystem or pathway that their identifiers have in BiGG, VMH, KEGG or MetaCyc, so a group may be only a fragment of its pathway.

- cytidine + GTP(4-) => cytidine 5'-monophosphate(2-) + GDP(3-) + hydron in the cytosol. cytidine kinase (GTP), encoded by DMHIMHME_01700.
- 2'-deoxyuridine + phosphate <=> 2-deoxy-alpha-D-ribose 1-phosphate(2-) + uracil in the cytosol. deoxyuridine phosphorylase, encoded by DMHIMHME_04001 or DMHIMHME_03999.
- 2'-deoxyadenosine + phosphate <=> 2-deoxy-alpha-D-ribose 1-phosphate(2-) + adenine in the cytosol. purine-nucleoside phosphorylase (Deoxyadenosine), encoded by DMHIMHME_03999.
- ATP(4-) + uridine => ADP(3-) + hydron + uridine 5'-monophosphate(2-) in the cytosol. uridine kinase (ATP:Uridine), encoded by DMHIMHME_01700.
- GTP(4-) + H2O => guanosine 5'-monophosphate(2-) + hydron + diphosphate(3-) in the cytosol. Nucleoside triphosphate pyrophosphorylase (gtp), encoded by DMHIMHME_03879 or DMHIMHME_01062.
- ADP-D-ribose(2-) + H2O => adenosine 5'-monophosphate(2-) + 2 hydron + D-ribofuranose 5-phosphate(2-) in the cytosol. ADPribose diphosphatase, encoded by DMHIMHME_00324 or DMHIMHME_00675.
- H2O + ITP(4-) => hydron + IMP(2-) + diphosphate(3-) in the cytosol. Nucleoside triphosphate pyrophosphorylase (itp), encoded by DMHIMHME_00872.
- H2O + XTP(4-) => hydron + diphosphate(3-) + 5'-xanthylate(2-) in the cytosol. Nucleoside triphosphate pyrophosphorylase (xtp), encoded by DMHIMHME_00872.
- ATP(4-) + pyridoxaminium(1+) => ADP(3-) + hydron + pyridoxamine 5'-phosphate(1-) in the cytosol. pyridoxamine kinase, encoded by DMHIMHME_01365.

Subsystem: Nucleotide Metabolism